Lipopolysaccharide biosynthesis in Francisella philomiragia
Subsystem of 28110.68 (emmamglass/ProbioticsAndWomensHealth), a genome-scale metabolic model of Francisella philomiragia. It holds 14 reactions and 19 genes.
The model file names no subsystems; reactions are grouped by the subsystem or pathway that their identifiers have in BiGG, VMH, KEGG or MetaCyc, so a group may be only a fragment of its pathway.
The model names genes by KEGG entries, such as fph:Fphi_0230. These are probably homologs, not this organism's own genes.

reaction | equation | compartment | EC | gene rule | PMID
rxn32365_c: 2-Dehydro-3-deoxy-D-octonate-8-phosphate | Phosphoenolpyruvate + D-Arabinose5-phosphate + H2O => 3-Deoxy-D-manno-octulosonate8-phosphate + Phosphate | cytosol | 2.5.1.55, 4.1.2.16 | fph:Fphi_0230 | -
rxn32076_c: 3-Deoxy-Manno-Octulosonate-8-Phosphatase | H2O + 3-Deoxy-D-manno-octulosonate8-phosphate => KDO + Phosphate | cytosol | 3.1.3.45 | fpj:LA02_1410 | -
rxn02405_c: CTP:3-deoxy-D-manno-octulosonate cytidylyltransferase | CTP + KDO => CMP-KDO + PPi + H+ | cytosol | 2.7.7.38 | fph:Fphi_1861 or lyj:FKV23_08795 | -
rxn03439_c: Cmp-3-Deoxy-D-Manno-Oct-2-Ulosonate:(Kdo)-Lipid Iva 3-Deoxy-D-Manno-Oct-2-Ulosonate Transferase | KDO-lipid IV(A) + CMP-KDO <=> kdo2-lipid iva + CMP + H+ | cytosol | 2.4.99.13 | fpj:LA02_824 | -
rxn20026_c: LAUROYLACYLTRAN-RXN | kdo2-lipid iva + Dodecanoyl-ACP <=> Lauroyl-KDO2-lipid IV(A) + ACP | cytosol | 2.3.1.-, 2.3.1.241 | fpt:BZ13_1268 or frt:F7308_0057 or glo:Glov_2207 | -
rxn06729_c: (R)-3-Hydroxytetradecanoly-[Acyl-Carrier-Protein]:Udp-N-Acetyl-Glucosamine 3-O-(3-Hydroxytetradecanoyl)Transferase | UDP-N-acetylglucosamine + H+ + HMA <=> UDP-3-O-(beta-hydroxymyristoyl)-N-acetylglucosamine + ACP | cytosol | 2.3.1.129 | ocm:CBP12_00515 or fpt:BZ13_806 | -
rxn31098_c: LpxC deacetylase | H2O + UDP-3-O-(beta-hydroxymyristoyl)-N-acetylglucosamine <=> UDP-3-O-(beta-hydroxymyristoyl)-D-glucosamine + Acetate | cytosol | 3.5.1.108 | fpt:BZ13_1367 | -
rxn06723_c: (3R)-3-Hydroxymyristoyl-[Acyl-Carrier Protein]:Udp-3-O-[(3R)-3-Hydroxymyristoyl]-Alpha-D-Glucosamine N-Acetyltransferase | UDP-2,3-bis(3-hydroxytetradecanoyl)glucosamine + ACP <=> UDP-3-O-(beta-hydroxymyristoyl)-D-glucosamine + HMA | cytosol | 2.3.1.191 | fph:Fphi_1198 or fph:Fphi_0632 | -
rxn03182_c: Cmp-3-Deoxy-D-Manno-Oct-2-Ulosonate:Lipid Iva 3-Deoxy-D-Manno-Oct-2-Ulosonate Transferase | CMP-KDO + Lipid IV(A) <=> KDO-lipid IV(A) + CMP + H+ | cytosol | 2.4.99.12 | fpj:LA02_824 | -
rxn13947_c: sedoheptulose 7-phosphate isomerase | Sedoheptulose7-phosphate <=> D-Glycero-D-manno-heptose7-phosphate | cytosol | 5.3.1.28 | fpt:BZ13_1302 | -
rxn16611_c: D-glycero-alpha-D-manno-heptose 7-phosphate aldose-ketose-isomerase | Sedoheptulose7-phosphate <=> (5R)-5-[(1R)-1-hydroxy-2-(phosphonatooxy)ethyl]-alpha-D-lyxopyranose | cytosol | 5.3.1.28 | fpt:BZ13_1302 | -
rxn20046_c: Udp-2,3-Diacylglucosamine Pyrophosphatase | UDP-2,3-bis(3-hydroxytetradecanoyl)glucosamine + H2O => Lipid X + 2 H+ + UMP | cytosol | 3.6.1.54 | fpm:LA56_8 | -
rxn03159_c: Udp-2,3-Bis(3-Hydroxytetradecanoyl)Glucosamine:2,3-Bis-(3-Hydroxytetradecanoyl)-Alpha-D-Glucosaminyl-1-Phosphate 2,3-Bis(3-Hydroxytetradecanoyl)-Glucosaminyltransferase | UDP-2,3-bis(3-hydroxytetradecanoyl)glucosamine + Lipid X <=> Lipid A disaccharide + UDP | cytosol | 2.4.1.182 | fph:Fphi_1201 or bacc:BRDCF_p905 | -
rxn27286_c: Lipid-A 4'-Kinase | Lipid A disaccharide + ATP <=> Lipid IV(A) + ADP + H+ | cytosol | 2.7.1.130 | nst:Nstercoris_02039 or fph:Fphi_1012 | -